# Cobalamin transport and metabolism - Desulfuromonas sp. AOP6
KEGG pathway dep04980
Organism: Desulfuromonas sp. AOP6 (Prokaryotes > Bacteria > Thermodesulfobacteriota > Desulfuromonas)
Projected from a reference pathway through KEGG orthologs, so not all of it need apply to this organism.
Class: Organismal Systems > Digestive system

[Interactions and regulation (reference wiring, genes placed by orthology)]
- Key: -> activation, -| inhibition, => induced expression, =| repressed expression, --- binding, -+- dissociation, ..> indirect effect, -/- lost interaction, ... state change.
- Cobamide coenzyme --- AOP6_1762 [MMAA]

[Genes]
- AOP6_1762: GTPase [K07588; EC 3.6.5.-]
- metH (AOP6_2442): 5-methyltetrahydrofolate--homocysteinemethyltransferase [K00548; EC 2.1.1.13]
